# 2-Acyl-sn-glycero-3-phosphoethanolamine (N-C16:0) metabolism (SMP0696751)

Organism: Campylobacter upsaliensis JV21
Category: Metabolite Pathway / Metabolic
Propagated by homology from SMP0653518

## Description
The metabolism of 1-Acyl-sn-glycero-3-phosphoethanolamine compounds represents a tightly coordinated sequence of biosynthetic and degradative processes that connect lipid metabolism with central carbon pathways such as glycolysis. The pathway typically begins with the formation of glycerol 3-phosphate, generated through the NADPH-dependent reduction of dihydroxyacetone phosphate (DHAP) by glycerol-3-phosphate dehydrogenase, linking the lipid pathway to glycolytic intermediates. This glycerol 3-phosphate then serves as a foundational scaffold for phospholipid biosynthesis. In the first acylation step, glycerol-3-phosphate acyltransferase transfers an acyl group from a corresponding acyl-CoA (such as lauroyl-, myristoyl-, or palmitoyl-CoA) to the sn-1 position, producing a lysophosphatidic acid (LysoPA) species. A second acyl chain, typically unsaturated, is added at the sn-2 position by 1-acylglycerol-3-phosphate O-acyltransferase, forming a fully acylated phosphatidic acid (PA). This PA is then activated by CDP-diglyceride synthetase using cytidine triphosphate (CTP) to yield CDP-diacylglycerol (CDP-DG), a key intermediate in the biosynthesis of phospholipids. Through the action of phosphatidylserine synthase, L-serine is incorporated to form phosphatidylserine (PS), which is subsequently decarboxylated by phosphatidylserine decarboxylase to produce phosphatidylethanolamine (PE). This PE can then undergo N-acylation of its ethanolamine headgroup, catalyzed by phospholipase A1, which transfers an additional acyl group (often saturated) from an acyl-CoA to form 1-Acyl-sn-glycero-3-phosphoethanolamine (N-acyl-PE). At this point, the N-acyl-PE molecule may function as a membrane-associated signaling or structural lipid. However, it can also be routed back into central metabolism. Glycerophosphoryl diester phosphodiesterase hydrolyzes the compound to yield 1-acyl-sn-glycerol 3-phosphate, ethanolamine, and a proton. The liberated ethanolamine is further catabolized by ethanolamine ammonia-lyase, which converts it into acetaldehyde and ammonia. Acetaldehyde is then oxidized by acetaldehyde dehydrogenase in the presence of NAD⁺ and Coenzyme A to form acetyl-CoA, a core metabolic intermediate that feeds directly into the TCA cycle or glycolysis via the acetyl-CoA.